One subsystem of Lachnospiraceae oral taxon 107 str F0167 (ModelSEED/AGORA2_models), a genome-scale metabolic model of an organism or community that the file does not name: 140 reactions and 106 genes.
The model file names no subsystems; reactions are grouped by the subsystem or pathway that their identifiers have in BiGG, VMH, KEGG or MetaCyc, so a group may be only a fragment of its pathway.

1. Demand for ATP, Cytosolic
   ATP + H2O => ADP + H+ + phosphate  (cytoplasm)
   MetaNetX MNXR892

2. DNA replication
   => DNA replication  (cytoplasm)
   Genes: unknown gene and HMPREF0491_RS13080 and unknown gene and HMPREF0491_RS03895 and HMPREF0491_RS07460 and HMPREF0491_RS06440 and HMPREF0491_RS13870 and HMPREF0491_RS06940 and (HMPREF0491_RS14720 or HMPREF0491_RS00990) and HMPREF0491_RS13315 and HMPREF0491_RS10860 and HMPREF0491_RS02040 and (HMPREF0491_RS08905 or HMPREF0491_RS09865) and (HMPREF0491_RS14715 or HMPREF0491_RS00995) and HMPREF0491_RS12625 and (HMPREF0491_RS15775 or HMPREF0491_RS14675) and HMPREF0491_RS14740 and HMPREF0491_RS10865 and unknown gene and (HMPREF0491_RS05125 or HMPREF0491_RS01765 or HMPREF0491_RS15210) and HMPREF0491_RS14745 and unknown gene and HMPREF0491_RS01080

3. Protein biosynthesis
   => Protein biosynthesis  (cytoplasm)
   Genes: HMPREF0491_RS12125 and HMPREF0491_RS03600 and HMPREF0491_RS02810 and HMPREF0491_RS13095 and HMPREF0491_RS01875 and HMPREF0491_RS12130 and HMPREF0491_RS06595 and HMPREF0491_RS12105 and HMPREF0491_RS12230 and HMPREF0491_RS08900 and HMPREF0491_RS12140 and HMPREF0491_RS02110 and HMPREF0491_RS02105 and HMPREF0491_RS12160 and HMPREF0491_RS06970 and HMPREF0491_RS06375 and HMPREF0491_RS13195 and HMPREF0491_RS03625 and HMPREF0491_RS12135 and HMPREF0491_RS00030 and HMPREF0491_RS06245 and HMPREF0491_RS05760 and HMPREF0491_RS08910 and HMPREF0491_RS06665 and HMPREF0491_RS12100 and HMPREF0491_RS03465 and HMPREF0491_RS03180 and HMPREF0491_RS12155 and HMPREF0491_RS00255 and HMPREF0491_RS04080 and HMPREF0491_RS00135 and HMPREF0491_RS12145 and HMPREF0491_RS12115 and HMPREF0491_RS12175 and HMPREF0491_RS12180 and HMPREF0491_RS01870 and unknown gene and HMPREF0491_RS03420 and HMPREF0491_RS01885 and HMPREF0491_RS00010 and HMPREF0491_RS12185 and HMPREF0491_RS12090 and HMPREF0491_RS12215 and HMPREF0491_RS12085 and HMPREF0491_RS02820 and HMPREF0491_RS12225 and HMPREF0491_RS12240 and unknown gene and HMPREF0491_RS01815 and HMPREF0491_RS00765 and HMPREF0491_RS08440 and HMPREF0491_RS04155 and HMPREF0491_RS12165 and HMPREF0491_RS12220 and unknown gene and HMPREF0491_RS12110 and HMPREF0491_RS08945 and unknown gene and HMPREF0491_RS12120 and HMPREF0491_RS00220 and HMPREF0491_RS06660 and HMPREF0491_RS01675 and HMPREF0491_RS13200 and HMPREF0491_RS03435 and HMPREF0491_RS12095 and HMPREF0491_RS12150 and HMPREF0491_RS11225 and unknown gene and HMPREF0491_RS08445 and HMPREF0491_RS11205 and HMPREF0491_RS12170 and HMPREF0491_RS02140 and HMPREF0491_RS01670 and HMPREF0491_RS09550 and unknown gene and HMPREF0491_RS05465 and HMPREF0491_RS03055

4. RNA transcription
   => RNA transcription  (cytoplasm)
   Genes: unknown gene and HMPREF0491_RS03900 and unknown gene and HMPREF0491_RS01840 and HMPREF0491_RS06600 and (HMPREF0491_RS09525 or HMPREF0491_RS01085) and unknown gene and HMPREF0491_RS11770 and HMPREF0491_RS11765 and HMPREF0491_RS04235 and unknown gene and HMPREF0491_RS09330 and HMPREF0491_RS12235

Boundary reactions, cytoplasm, leaves the system: 4-Hydroxy-benzyl alcohol; 5-deoxyribose; Hydroquinone; L-homocysteine.

Boundary reactions, cytoplasm, both ways: 4,5-dihydroxy-2,3-pentanedione; Produced biomass; Peptidoglycan polymer (n-1 subunits).

Boundary reactions, extracellular, both ways: meso-2,6-Diaminoheptanedioate; 5-Fluorouracil; L-cysteate(1-); Acetate; Acetoacetate; Acetaldehyde; N-acetyl-D-glucosamine; Adenosylcobalamin; L-alanine; L-alanyl-L-aspartate; L-alanyl-L-glutamine; L-alanyl-L-glutamate; L-alanylglycine; L-alanyl-L-histidine; L-alanyl-L-leucine; L-alanyl-L-threonine; L-arabinose; Arbutin; Biotin; Butyrate; butanesulfonate; calcium(2+); Cob(I)alamin; Cob(II)alamin; Cadmium; cellobiose; L-cysteinylglycine; Citrate; Chloride; Carbon dioxide; Co2+; chromate; Cu2+; Dextrin; Gemcitabine; 2,2-Difluorodeoxyuridine; 5,6-Dihydro-5-fluorouracil; 2-deoxy-D-ribose; ethanesulfonate; Ethanol; Fe2+; Fe3+; Ferrichrome; Folate; Formate; D-Fructose; Fumarate; D-Galactose; galactitol; D-Glucosamine; D-glucose; L-glutamine; L-glutamate; Glycyl-L-asparagine; Glycyl-L-aspartate; glycine betaine; Glycerol 3-phosphate; Gly-Cys; Glycyl-L-glutamine; Glycyl-L-glutamate; Glycylleucine; Glycyl-L-methionine; Glycylphenylalanine; Glycylproline; Glycyl-L-tyrosine; proton; Water; hexanesulfonate; Hg2+; L-histidine; Hypoxanthine; L-isoleucine; Indole; Isethionic acid; potassium; Lactulose; Lactose; L-leucine; Maltose; Maltohexaose; maltotriose; D-Mannose; mannotriose (beta-1,4); D-Methionine; L-methionine; L-methionyl-L-alanine; L-methionine-R-sulfoxide; L-Methionine Sulfoxide; magnesium; Mn2+; D-Mannitol; 3-(n-Morpholino)Propanesulfonic Acid; Menaquinone 7; methanesulfonate; Sodium; Nicotinate; Ammonium; Nitrate; O2; octadecanoate (n-C18:0); Lead; L-phenylalanine; Protoheme; hydrogenphosphate; (R)-Pantothenate; L-proline; Putrescine; Ubiquinone-8; D-ribose; Riboflavin; Salicin; D-glucitol; L-serine; Siroheme; sulfate; Spermidine; Stachyose; Succinate; Sucrose; sulfoacetate; Taurine; Thiamin; Thymidine; Trehalose; L-tyrosine; L-valine; Xanthine; aldehydo-D-xylose; Zinc.

Genes: HMPREF0491_RS13080, HMPREF0491_RS03895, HMPREF0491_RS07460, HMPREF0491_RS06440, HMPREF0491_RS13870, HMPREF0491_RS06940, HMPREF0491_RS14720, HMPREF0491_RS00990, HMPREF0491_RS13315, HMPREF0491_RS10860, HMPREF0491_RS02040, HMPREF0491_RS08905, HMPREF0491_RS09865, HMPREF0491_RS14715, HMPREF0491_RS00995, HMPREF0491_RS12625, HMPREF0491_RS15775, HMPREF0491_RS14675, HMPREF0491_RS14740, HMPREF0491_RS10865, HMPREF0491_RS05125, HMPREF0491_RS01765, HMPREF0491_RS15210, HMPREF0491_RS14745, HMPREF0491_RS01080, HMPREF0491_RS12125, HMPREF0491_RS03600, HMPREF0491_RS02810, HMPREF0491_RS13095, HMPREF0491_RS01875, HMPREF0491_RS12130, HMPREF0491_RS06595, HMPREF0491_RS12105, HMPREF0491_RS12230, HMPREF0491_RS08900, HMPREF0491_RS12140, HMPREF0491_RS02110, HMPREF0491_RS02105, HMPREF0491_RS12160, HMPREF0491_RS06970, HMPREF0491_RS06375, HMPREF0491_RS13195, HMPREF0491_RS03625, HMPREF0491_RS12135, HMPREF0491_RS00030, HMPREF0491_RS06245, HMPREF0491_RS05760, HMPREF0491_RS08910, HMPREF0491_RS06665, HMPREF0491_RS12100, HMPREF0491_RS03465, HMPREF0491_RS03180, HMPREF0491_RS12155, HMPREF0491_RS00255, HMPREF0491_RS04080, HMPREF0491_RS00135, HMPREF0491_RS12145, HMPREF0491_RS12115, HMPREF0491_RS12175, HMPREF0491_RS12180, HMPREF0491_RS01870, HMPREF0491_RS03420, HMPREF0491_RS01885, HMPREF0491_RS00010, HMPREF0491_RS12185, HMPREF0491_RS12090, HMPREF0491_RS12215, HMPREF0491_RS12085, HMPREF0491_RS02820, HMPREF0491_RS12225, HMPREF0491_RS12240, HMPREF0491_RS01815, HMPREF0491_RS00765, HMPREF0491_RS08440, HMPREF0491_RS04155, HMPREF0491_RS12165, HMPREF0491_RS12220, HMPREF0491_RS12110, HMPREF0491_RS08945, HMPREF0491_RS12120, HMPREF0491_RS00220, HMPREF0491_RS06660, HMPREF0491_RS01675, HMPREF0491_RS13200, HMPREF0491_RS03435, HMPREF0491_RS12095, HMPREF0491_RS12150, HMPREF0491_RS11225, HMPREF0491_RS08445, HMPREF0491_RS11205, HMPREF0491_RS12170, HMPREF0491_RS02140, HMPREF0491_RS01670, HMPREF0491_RS09550, HMPREF0491_RS05465, HMPREF0491_RS03055, HMPREF0491_RS03900, HMPREF0491_RS01840, HMPREF0491_RS06600, HMPREF0491_RS09525, HMPREF0491_RS01085, HMPREF0491_RS11770, HMPREF0491_RS11765, HMPREF0491_RS04235, HMPREF0491_RS09330, HMPREF0491_RS12235

Subsystem: Exchange/demand reaction